44275.5 (emmamglass/PATHGENN): Pentose phosphate pathway
Organism: Leptospira interrogans serovar Copenhageni
11 reactions and 16 genes.
The model file names no subsystems; reactions are grouped by the subsystem or pathway that their identifiers have in BiGG, VMH, KEGG or MetaCyc, so a group may be only a fragment of its pathway.
Gene identifiers with a prefix, such as lic:LIC_10429, appear to be sequence matches in KEGG and can belong to other species.

1. 5-phosphoribose pyrophosphorylase (rxn38273_c), EC 2.7.6.1
   ribose-5-phosphate + ATP <-> PRPP + AMP + H+  (cytosol)
   Genes: lic:LIC_10429

2. 6-Phosphogluconolactonase (rxn19018_c), EC 3.1.1.31
   6-phospho-D-glucono-1-5-lactone + H2O <-> 6-Phospho-D-gluconate + H+  (cytosol)
   Genes: mbah:HYN46_07285 or lic:LIC_12161

3. 5-phosphoribose isomerase (rxn38284_c), EC 5.3.1.6
   ribose-5-phosphate <-> D-Ribulose5-phosphate  (cytosol)
   Genes: lil:LA_0369

4. Erythrose-4-Phosphate Epimerase (rxn28146_c), EC 5.1.3.1
   D-Ribulose5-phosphate <-> D-Xylulose5-phosphate  (cytosol)
   Genes: lic:LIC_11554

5. Transketolase (rxn34273_c), EC 2.2.1.1
   D-Xylulose5-phosphate + alpha-D-Ribose 5-phosphate <-> Glyceraldehyde3-phosphate + Sedoheptulose7-phosphate  (cytosol)
   Genes: lic:LIC_12194 or lic:LIC_12195 or lil:LA_3219 or lil:LA_2632

6. D-Fructose 6-phosphate:D-glyceraldehyde-3-phosphate glycolaldehyde transferase (rxn27536_c), EC 2.2.1.1
   D-Xylulose5-phosphate + D-Erythrose4-phosphate <-> 6-O-phosphonato-beta-D-fructofuranose + Glyceraldehyde3-phosphate  (cytosol)
   Genes: lic:LIC_12194 or lic:LIC_12195 or lil:LA_3219 or lil:LA_2632

7. Transaldolase (rxn33318_c), EC 2.2.1.2
   Glyceraldehyde3-phosphate + Sedoheptulose7-phosphate <-> D-fructose-6-phosphate + D-Erythrose4-phosphate  (cytosol)
   Genes: lil:LA_2286

8. Phosphoglucomutase (rxn34262_c), EC 5.4.2.2, 5.4.2.7
   Ribose 1-phosphate <-> alpha-D-Ribose 5-phosphate  (cytosol)
   Genes: salx:SALLE_v1c03860 or lis:LIL_11890

9. D-glucose:ubiquinone oxidoreductase (rxn15633_c), EC 1.1.5.2
   Q + ALPHA-D-GLUCOSE <-> Gluconolactone + QH2  (cytosol)
   Genes: lby:Lbys_1799 or rba:RB10127

10. D-Glucono-1,5-lactone lactonohydrolase (rxn01107_c), EC 3.1.1.17
   H2O + Gluconolactone <-> GLCN + H+  (cytosol)
   Genes: psl:Psta_4204

11. ATP:(R)-glycerate 2-phosphotransferase (rxn27876_c), EC 2.7.1.-, 2.7.1.165, 2.7.1.31
   ATP + Glycerate <-> ADP + H+ + 2-Phospho-D-glycerate  (cytosol)
   Genes: lil:LA_2527

Genes: lic:LIC_10429, lic:LIC_12194, lic:LIC_12195, lil:LA_3219, lil:LA_2632, mbah:HYN46_07285, lic:LIC_12161, lil:LA_0369, lil:LA_2286, salx:SALLE_v1c03860, lis:LIL_11890, lby:Lbys_1799, rba:RB10127, psl:Psta_4204, lic:LIC_11554, lil:LA_2527